Organism: Homo sapiens
Category: Metabolic

Description:
A triglyceride (TG, triacylglycerol, TAG, or triacylglyceride) is an ester derived from glycerol and three fatty acids. Triglycerides are the main constituents of body fat in humans and other animals, as well as vegetable fat. They are also present in the blood to enable the bidirectional transference of adipose fat and blood glucose from the liver, and are a major component of human skin oils. (Wikipedia) De novo biosynthesis of triglycerides is also known as the phosphatidic acid pathway, and it is mainly associated with the liver and adipose tissue. All membrane-localized enzymes are coloured dark green in the image. First, dihydroxyacetone phosphate (or glycerone phosphate) from glycolysis is used by the cytosolic enzyme glycerol-3-phosphate dehydrogenase [NAD(+)] to synthesize sn-glycerol 3-phosphate. Second, the mitochondrial outer membrane enzyme glycerol-3-phosphate acyltransferase esterifies an acyl-group to the sn-1 position of sn-glycerol 3-phosphate to form 1-acyl-sn-glycerol 3-phosphate (lysophosphatidic acid or LPA). The next three steps are localized to the endoplasmic reticulum membrane. The enzyme 1-acyl-sn-glycerol-3-phosphate acyltransferase converts LPA into phosphatidic acid (1,2-diacyl-sn-glycerol 3-phosphate) by esterifying an acyl-group to the sn-2 position of the glycerol backbone. Next, magnesium-dependent phosphatidate phosphatase catalyzes the conversion of phosphatidic acid into diacylglycerol. Last, the enzyme diacylglycerol O-acyltransferase synthesizes triacylglycerol from diacylglycerol and a fatty acyl-CoA.

Reactions:
1. NADH + Dihydroxyacetone phosphate + Hydrogen Ion => NAD + Glycerol 3-phosphate; enzyme: Glycerol-3-phosphate dehydrogenase [NAD(+)], cytoplasmic (GPD1)
2. Meadoyl-CoA + Glycerol 3-phosphate => Coenzyme A + LPA(20:3(5Z,8Z,11Z)/0:0); enzyme: Glycerol-3-phosphate acyltransferase 1, mitochondrial (GPAM)
3. Linoleoyl-CoA + LPA(20:3(5Z,8Z,11Z)/0:0) => Coenzyme A + PA(20:3(5Z,8Z,11Z)/18:2(9Z,12Z)); enzyme: 1-acyl-sn-glycerol-3-phosphate acyltransferase alpha (AGPAT1)
4. Water + PA(20:3(5Z,8Z,11Z)/18:2(9Z,12Z)) => DG(20:3(5Z,8Z,11Z)/18:2(9Z,12Z)/0:0) + Phosphate; enzyme: Phosphatidate phosphatase LPIN1 (LPIN1)
5. DG(20:3(5Z,8Z,11Z)/18:2(9Z,12Z)/0:0) + Eicosatetraenoyl-CoA => Coenzyme A + TG(20:3(5Z,8Z,11Z)/18:2(9Z,12Z)/20:4(8Z,11Z,14Z,17Z)); enzyme: Diacylglycerol O-acyltransferase 1 (DGAT1)

Linked pathways:
Glycolysis via Dihydroxyacetone phosphate

Proteins:
Glycerol-3-phosphate acyltransferase 1, mitochondrial (GPAM, Q9HCL2); Glycerol-3-phosphate dehydrogenase [NAD(+)], cytoplasmic (GPD1, P21695); 1-acyl-sn-glycerol-3-phosphate acyltransferase alpha (AGPAT1, Q99943); Diacylglycerol O-acyltransferase 1 (DGAT1, O75907); Phosphatidate phosphatase LPIN1 (LPIN1, Q14693)

Metabolites:
Coenzyme A; DG(20:3(5Z,8Z,11Z)/18:2(9Z,12Z)/0:0); Dihydroxyacetone phosphate; Eicosatetraenoyl-CoA; Glycerol 3-phosphate; Hydrogen Ion; LPA(20:3(5Z,8Z,11Z)/0:0); Linoleoyl-CoA; Meadoyl-CoA; NAD; NADH; PA(20:3(5Z,8Z,11Z)/18:2(9Z,12Z)); Phosphate; TG(20:3(5Z,8Z,11Z)/18:2(9Z,12Z)/20:4(8Z,11Z,14Z,17Z)); Water

References:
PMID 18238778, PMID 21873652, PMID 16214399, PMID 8944226, PMID 24549054, PMID 7772607, PMID 14702039, PMID 17974005

Pathway: De Novo Triacylglycerol Biosynthesis TG(20:3(5Z,8Z,11Z)/18:2(9Z,12Z)/20:4(8Z,11Z,14Z,17Z)) (SMP0023230, PW024105)